Carbon fixation in photosynthetic organisms in Allochromatium vinosum DSM 180
Subsystem of KBase model GCF_000025485.1, a genome-scale metabolic model of Allochromatium vinosum DSM 180. It holds 5 reactions and 9 genes.
The model file names no subsystems; reactions are grouped by the subsystem or pathway that their identifiers have in BiGG, VMH, KEGG or MetaCyc, so a group may be only a fragment of its pathway.

reaction | equation | compartment | EC | gene rule | PMID
rxn01111_c0: ATP:D-ribulose-5-phosphate 1-phosphotransferase | ATP + D-Ribulose5-phosphate ⇌ ADP + H+ + D-Ribulose 1,5-bisphosphate | cytosol | 2.7.1.19 | ALVIN_RS02790 | -
rxn00018_c0: 3-phospho-D-glycerate carboxy-lyase (dimerizing; D-ribulose-1,5-bisphosphate-forming) | H2O + CO2 + D-Ribulose 1,5-bisphosphate ⇌ 2 H+ + 2 3-Phosphoglycerate | cytosol | 4.1.1.39 | (ALVIN_RS13735 and ALVIN_RS06730) or (ALVIN_RS06735 and ALVIN_RS13730) | -
rxn01334_c0: Sedoheptulose 1,7-bisphosphate D-glyceraldehyde-3-phosphate-lyase | Sedoheptulose 1,7-bisphosphate ⇌ Glycerone-phosphate + D-Erythrose4-phosphate | cytosol | 4.1.2.-, 4.1.2.13 | ALVIN_RS01565 | -
rxn00785_c0: D-Fructose 6-phosphate:D-glyceraldehyde-3-phosphate glycolaldehyde transferase | D-fructose-6-phosphate + Glyceraldehyde3-phosphate ⇌ D-Xylulose5-phosphate + D-Erythrose4-phosphate | cytosol | 2.2.1.1 | ALVIN_RS01585 | -
rxn00548_c0: D-fructose-6-phosphate D-erythrose-4-phosphate-lyase (adding phosphate; acetyl-phosphate-forming) | Phosphate + D-fructose-6-phosphate → H2O + Acetylphosphate + D-Erythrose4-phosphate | cytosol | 4.1.2.22 | ALVIN_RS05130 and ALVIN_RS04780 | -